A KEGG organism pathway
Organism: Planococcus sp. PAMC 21323 (Prokaryotes > Bacteria > Bacilli > Planococcus) (part 1 of 2)
Projected from a reference pathway through KEGG orthologs, so not all of it need apply to this organism.

[Reaction sequence 1]
(1) D-Fructose 6-phosphate + D-Glyceraldehyde 3-phosphate <=> D-Erythrose 4-phosphate + D-Xylulose 5-phosphate (R01067, EC 2.2.1.1). Catalysed by transketolase: Plano_1836.
(2) D-Erythrose 4-phosphate + D-Fructose 6-phosphate <=> Sedoheptulose 7-phosphate + D-Glyceraldehyde 3-phosphate. Sedoheptulose 7-phosphate + D-Glyceraldehyde 3-phosphate <=> D-Erythrose 4-phosphate + D-Fructose 6-phosphate (R08575, EC 2.2.1.2). Catalysed by transaldolase: Plano_2416.
(3) Sedoheptulose 7-phosphate + D-Glyceraldehyde 3-phosphate <=> D-Ribose 5-phosphate + D-Xylulose 5-phosphate (R01641, EC 2.2.1.1). Catalysed by transketolase: Plano_1836.
(4) D-Xylulose 5-phosphate <=> D-Ribulose 5-phosphate. D-Ribulose 5-phosphate <=> D-Xylulose 5-phosphate (R01529, EC 5.1.3.1). Catalysed by ribulose-phosphate 3-epimerase: Plano_1932.
(5) D-Ribulose 5-phosphate <=> D-Ribose 5-phosphate. D-Ribose 5-phosphate <=> D-Ribulose 5-phosphate (R01056, EC 5.3.1.6). Catalysed by ribose 5-phosphate isomerase A: Plano_2690; ribose 5-phosphate isomerase B: Plano_2406.

[Reaction sequence 2 (genes listed for only part of it)]
(1) CO2 + D-Ribulose 1,5-bisphosphate <=> 3-Phospho-D-glycerate. Reaction R00024. No gene is listed for this step.
(2) 3-Phospho-D-glycerate <=> 3-Phospho-D-glyceroyl phosphate. ATP + 3-Phospho-D-glycerate <=> ADP + 3-Phospho-D-glyceroyl phosphate (R01512, EC 2.7.2.3). Catalysed by phosphoglycerate kinase: Plano_0910.
(3) 3-Phospho-D-glyceroyl phosphate <=> D-Glyceraldehyde 3-phosphate. D-Glyceraldehyde 3-phosphate + Orthophosphate + NAD+ <=> 3-Phospho-D-glyceroyl phosphate + NADH + H+ (R01061, EC 1.2.1.12, 1.2.1.59). Catalysed by glyceraldehyde 3-phosphate dehydrogenase (phosphorylating): Plano_0909; glyceraldehyde-3-phosphate dehydrogenase (NAD(P)+) (phosphorylating): Plano_1120. Alternatively: D-Glyceraldehyde 3-phosphate + Orthophosphate + NADP+ <=> 3-Phospho-D-glyceroyl phosphate + NADPH + H+ (R01063, EC 1.2.1.59). Catalysed by glyceraldehyde-3-phosphate dehydrogenase (NAD(P)+) (phosphorylating): Plano_1120.
(4) D-Glyceraldehyde 3-phosphate <=> Glycerone phosphate (R01015, EC 5.3.1.1). Catalysed by triosephosphate isomerase (TIM): Plano_0911.
(5) D-Glyceraldehyde 3-phosphate + Glycerone phosphate <=> D-Fructose 1,6-bisphosphate. D-Fructose 1,6-bisphosphate <=> Glycerone phosphate + D-Glyceraldehyde 3-phosphate (R01068, EC 4.1.2.13). Catalysed by fructose-bisphosphate aldolase, class I: Plano_0661; fructose-bisphosphate aldolase, class II: Plano_2417.
(6) D-Fructose 1,6-bisphosphate <=> D-Fructose 6-phosphate. D-Fructose 1,6-bisphosphate + H2O <=> D-Fructose 6-phosphate + Orthophosphate (R00762, EC 3.1.3.11). Catalysed by fructose-1,6-bisphosphatase II: Plano_2414; fructose-1,6-bisphosphatase III: Plano_1413.
(7) D-Fructose 6-phosphate + D-Glyceraldehyde 3-phosphate <=> D-Erythrose 4-phosphate + D-Xylulose 5-phosphate. Reaction R01067 (Plano_1836), as in step 1 of reaction sequence 1.
(8) D-Erythrose 4-phosphate + Glycerone phosphate <=> Sedoheptulose 1,7-bisphosphate. Sedoheptulose 1,7-bisphosphate <=> Glycerone phosphate + D-Erythrose 4-phosphate (R01829, EC 4.1.2.13). Catalysed by fructose-bisphosphate aldolase, class I: Plano_0661; fructose-bisphosphate aldolase, class II: Plano_2417.
(9) From the product of step 7: D-Erythrose 4-phosphate + D-Fructose 6-phosphate <=> Sedoheptulose 7-phosphate + D-Glyceraldehyde 3-phosphate. Reaction R08575 (Plano_2416), as in step 2 of reaction sequence 1.
(10) From the product of step 8: Sedoheptulose 1,7-bisphosphate <=> Sedoheptulose 7-phosphate. Reaction R01845. No gene is listed for this step.
(11) Sedoheptulose 7-phosphate + D-Glyceraldehyde 3-phosphate <=> D-Ribose 5-phosphate + D-Xylulose 5-phosphate. Reaction R01641 (Plano_1836), as in step 3 of reaction sequence 1.
(12) D-Ribose 5-phosphate <=> D-Ribulose 5-phosphate. Reaction R01056 (Plano_2690, Plano_2406), as in step 5 of reaction sequence 1.
(13) From the product of step 11: D-Xylulose 5-phosphate <=> D-Ribulose 5-phosphate. Reaction R01529 (Plano_1932), as in step 4 of reaction sequence 1.
(14) D-Ribulose 5-phosphate <=> D-Ribulose 1,5-bisphosphate. Reaction R01523. No gene is listed for this step.

[Reaction sequence 3 (genes listed for only part of it)]
(1) beta-D-Glucose 6-phosphate <=> D-Glucono-1,5-lactone 6-phosphate. Reaction R02736 or R10907. No gene is listed for this step.
(2) D-Glucono-1,5-lactone 6-phosphate <=> 6-Phospho-D-gluconate. D-Glucono-1,5-lactone 6-phosphate + H2O <=> 6-Phospho-D-gluconate (R02035, EC 3.1.1.31). Catalysed by 6-phosphogluconolactonase: Plano_0245.
(3) 6-Phospho-D-gluconate <=> D-Ribulose 5-phosphate. 6-Phospho-D-gluconate + NADP+ <=> D-Ribulose 5-phosphate + CO2 + NADPH + H+ (R01528, EC 1.1.1.44). Catalysed by 6-phosphogluconate dehydrogenase: Plano_2700, Plano_2933. Alternatively: 6-Phospho-D-gluconate + NAD+ <=> D-Ribulose 5-phosphate + CO2 + NADH + H+ (R10221, EC 1.1.1.343). Catalysed by 6-phosphogluconate dehydrogenase: Plano_2700, Plano_2933.
(4) D-Ribulose 5-phosphate <=> D-Xylulose 5-phosphate. Reaction R01529 (Plano_1932), as in step 4 of reaction sequence 1.
(5) From the product of step 3: D-Ribulose 5-phosphate <=> D-Ribose 5-phosphate. Reaction R01056 (Plano_2690, Plano_2406), as in step 5 of reaction sequence 1.
(6) D-Ribose 5-phosphate + D-Xylulose 5-phosphate <=> Sedoheptulose 7-phosphate + D-Glyceraldehyde 3-phosphate. Reaction R01641 (Plano_1836), as in step 3 of reaction sequence 1.
(7) Sedoheptulose 7-phosphate + D-Glyceraldehyde 3-phosphate <=> D-Erythrose 4-phosphate + D-Fructose 6-phosphate. Reaction R08575 (Plano_2416), as in step 2 of reaction sequence 1.
(8) D-Erythrose 4-phosphate + D-Xylulose 5-phosphate <=> D-Fructose 6-phosphate + D-Glyceraldehyde 3-phosphate. Reaction R01067 (Plano_1836), as in step 1 of reaction sequence 1.
(9) D-Fructose 6-phosphate <=> alpha-D-Glucose 6-phosphate. alpha-D-Glucose 6-phosphate <=> D-Fructose 6-phosphate (R13199, EC 5.3.1.9). Catalysed by glucose-6-phosphate isomerase: Plano_0706.
(10) alpha-D-Glucose 6-phosphate <=> beta-D-Glucose 6-phosphate (R02739, EC 5.3.1.9). Catalysed by glucose-6-phosphate isomerase: Plano_0706.

[Reaction sequence 4 (genes listed for only part of it)]
(1) Acetyl-CoA <=> Pyruvate. Reaction R01196 or R10866. No gene is listed for this step.
(2) Pyruvate <=> Phosphoenolpyruvate. Reaction R00199 or R00206. No gene is listed for this step.
(3) Phosphoenolpyruvate <=> Oxaloacetate. Reaction R00345. No gene is listed for this step.
Alternative to steps 2-3: Pyruvate <=> Oxaloacetate. ATP + Pyruvate + HCO3- <=> ADP + Orthophosphate + Oxaloacetate (R00344, EC 6.4.1.1). Catalysed by pyruvate carboxylase: Plano_2007.
(4) Oxaloacetate <=> (S)-Malate. (S)-Malate + NAD+ <=> Oxaloacetate + NADH + H+ (R00342, EC 1.1.1.37). Catalysed by malate dehydrogenase: Plano_1110.
(5) (S)-Malate <=> Fumarate. (S)-Malate <=> Fumarate + H2O (R01082, EC 4.2.1.2). Catalysed by fumarate hydratase, class II: Plano_0331.
(6) Fumarate <=> Succinate. Quinone + Succinate <=> Hydroquinone + Fumarate (R02164, EC 1.3.5.1). Catalysed by succinate dehydrogenase flavoprotein subunit: Plano_1160; succinate dehydrogenase iron-sulfur subunit: Plano_1161; succinate dehydrogenase cytochrome b subunit: Plano_1159.
(7) Succinate <=> Succinyl-CoA. ATP + Succinate + CoA <=> ADP + Orthophosphate + Succinyl-CoA (R00405, EC 6.2.1.5). Catalysed by succinyl-CoA synthetase alpha subunit: Plano_1905; succinyl-CoA synthetase beta subunit: Plano_1906.
(8) Succinyl-CoA <=> 2-Oxoglutarate. Reaction R01197. No gene is listed for this step.
(9) 2-Oxoglutarate <=> Isocitrate. Isocitrate + NADP+ <=> 2-Oxoglutarate + CO2 + NADPH + H+ (R00267, EC 1.1.1.42). Catalysed by isocitrate dehydrogenase: Plano_1109.
(10) Isocitrate <=> cis-Aconitate. Isocitrate <=> cis-Aconitate + H2O (R01900, EC 4.2.1.3). Catalysed by aconitate hydratase: Plano_1403.
(11) cis-Aconitate <=> Citrate. Citrate <=> cis-Aconitate + H2O (R01325, EC 4.2.1.3). Catalysed by aconitate hydratase: Plano_1403.
(12) Citrate <=> (3S)-Citryl-CoA. Reaction R01322. No gene is listed for this step.
(13) (3S)-Citryl-CoA <=> Oxaloacetate + Acetyl-CoA. Reaction R00354. No gene is listed for this step.

[Reaction sequence 5 (genes listed for only part of it)]
(1) D-Gluconic acid <=> 2-Dehydro-3-deoxy-D-gluconate. Reaction R01538. No gene is listed for this step.
(2) 2-Dehydro-3-deoxy-D-gluconate <=> 2-Dehydro-3-deoxy-6-phospho-D-gluconate. ATP + 2-Dehydro-3-deoxy-D-gluconate <=> ADP + 2-Dehydro-3-deoxy-6-phospho-D-gluconate (R01541, EC 2.7.1.45). Catalysed by 2-dehydro-3-deoxygluconokinase: Plano_0200, Plano_2696.
(3) 2-Dehydro-3-deoxy-6-phospho-D-gluconate <=> D-Glyceraldehyde 3-phosphate + Pyruvate (R05605, EC 4.1.2.14). Catalysed by 2-dehydro-3-deoxyphosphogluconate aldolase / (4S)-4-hydroxy-2-oxoglutarate aldolase: Plano_0206, Plano_2695.
(4) D-Glyceraldehyde 3-phosphate <=> 3-Phospho-D-glyceroyl phosphate. Reaction R01061 (Plano_0909, Plano_1120), as in step 3 of reaction sequence 2. Alternatively: Reaction R01063 (Plano_1120), as in step 3 of reaction sequence 2.
(5) 3-Phospho-D-glyceroyl phosphate <=> 3-Phospho-D-glycerate. Reaction R01512 (Plano_0910), as in step 2 of reaction sequence 2.

[Reaction sequence 6 (genes listed for only part of it)]
(1) Oxaloacetate + Propanoyl-CoA <=> 2-Methylcitrate. 2-Methylcitrate + CoA <=> Propanoyl-CoA + Oxaloacetate + H2O (R00931, EC 2.3.3.5). Catalysed by 2-methylcitrate synthase: Plano_1108.
(2) 2-Methylcitrate <=> 2-Methyl-trans-aconitate. Reaction R11263. No gene is listed for this step.
(3) 2-Methyl-trans-aconitate <=> (Z)-But-2-ene-1,2,3-tricarboxylate. Reaction R11264. No gene is listed for this step.
(4) (Z)-But-2-ene-1,2,3-tricarboxylate <=> (2S,3R)-3-Hydroxybutane-1,2,3-tricarboxylate. (2S,3R)-3-Hydroxybutane-1,2,3-tricarboxylate <=> (Z)-But-2-ene-1,2,3-tricarboxylate + H2O (R04425, EC 4.2.1.99). Catalysed by aconitate hydratase A / 2-methylisocitrate dehydratase: Plano_1403.
(5) (2S,3R)-3-Hydroxybutane-1,2,3-tricarboxylate <=> Succinate. (2S,3R)-3-Hydroxybutane-1,2,3-tricarboxylate <=> Pyruvate + Succinate (R00409, EC 4.1.3.30). Catalysed by isocitrate/methylisocitrate lyase: Plano_1565.
(6) Succinate <=> Fumarate. Reaction R02164 (Plano_1160, Plano_1161, Plano_1159), as in step 6 of reaction sequence 4.
(7) Fumarate <=> (S)-Malate. Reaction R01082 (Plano_0331), as in step 5 of reaction sequence 4.
(8) (S)-Malate <=> Oxaloacetate. Reaction R00342 (Plano_1110), as in step 4 of reaction sequence 4. Alternatively: (S)-Malate + Quinone <=> Oxaloacetate + Hydroquinone (R00361, EC 1.1.5.4). Catalysed by malate dehydrogenase (quinone): Plano_2960.

[Further reactions]
Acetyl-CoA <=> Malonyl-CoA. ATP + Acetyl-CoA + HCO3- <=> ADP + Orthophosphate + Malonyl-CoA (R00742, EC 6.4.1.2). Catalysed by acetyl-CoA carboxylase, biotin carboxylase subunit: Plano_1347, Plano_1983; acetyl-CoA carboxylase carboxyl transferase subunit alpha: Plano_1104; acetyl-CoA carboxylase carboxyl transferase subunit beta: Plano_1103; acetyl-CoA carboxylase biotin carboxyl carrier protein: Plano_1346, Plano_1982.
Propenoyl-CoA <=> Propanoyl-CoA. Propanoyl-CoA + NADP+ <=> Propenoyl-CoA + NADPH + H+ (R00919, EC 1.3.1.-). Catalysed by acrylyl-CoA reductase (NADPH): Plano_2791.
Propanoyl-CoA <=> (S)-Methylmalonyl-CoA. ATP + Propanoyl-CoA + HCO3- <=> ADP + Orthophosphate + (S)-Methylmalonyl-CoA (R01859, EC 6.4.1.3). Catalysed by propionyl-CoA carboxylase beta subunit: Plano_1376.
(S)-Methylmalonyl-CoA <=> (R)-Methylmalonyl-CoA. (R)-Methylmalonyl-CoA <=> (S)-Methylmalonyl-CoA (R02765, EC 5.1.99.1). Catalysed by methylmalonyl-CoA/ethylmalonyl-CoA epimerase: Plano_1375.
(R)-Methylmalonyl-CoA <=> Succinyl-CoA (R00833, EC 5.4.99.2). Catalysed by methylmalonyl-CoA mutase: Plano_1370, Plano_1371.
Crotonoyl-CoA <=> (S)-3-Hydroxybutanoyl-CoA. (S)-3-Hydroxybutanoyl-CoA <=> Crotonoyl-CoA + H2O (R03026, EC 4.2.1.17). Catalysed by enoyl-CoA hydratase: Plano_1153.
(S)-3-Hydroxybutanoyl-CoA <=> Acetoacetyl-CoA. (S)-3-Hydroxybutanoyl-CoA + NAD+ <=> Acetoacetyl-CoA + NADH + H+ (R01975, EC 1.1.1.35). Catalysed by 3-hydroxyacyl-CoA dehydrogenase: Plano_0925.
Acetoacetyl-CoA <=> Acetyl-CoA. 2 Acetyl-CoA <=> CoA + Acetoacetyl-CoA (R00238, EC 2.3.1.16, 2.3.1.9). Catalysed by acetyl-CoA C-acetyltransferase: Plano_0627, Plano_1831, Plano_2427; acetyl-CoA acyltransferase: Plano_0365, Plano_0926.
Catechol <=> 2-Hydroxymuconate semialdehyde. Catechol + Oxygen <=> 2-Hydroxymuconate semialdehyde (R00816, EC 1.13.11.2). Catalysed by catechol 2,3-dioxygenase: Plano_0315.
2-Hydroxymuconate <=> gamma-Oxalocrotonate (R03966, EC 5.3.2.6). Catalysed by 4-oxalocrotonate tautomerase: Plano_2449.
4-Methylcatechol <=> 2-Hydroxy-5-methyl-cis,cis-muconic semialdehyde. 4-Methylcatechol + Oxygen <=> 2-Hydroxy-5-methyl-cis,cis-muconic semialdehyde (R05295, EC 1.13.11.2). Catalysed by catechol 2,3-dioxygenase: Plano_0315.
2-Hydroxy-5-methyl-cis,cis-muconate <=> 2-Oxo-5-methyl-cis-muconate (R05389, EC 5.3.2.6). Catalysed by 4-oxalocrotonate tautomerase: Plano_2449.
(R)-3-Hydroxybutanoyl-CoA <=> Crotonoyl-CoA. (R)-3-Hydroxybutanoyl-CoA <=> Crotonoyl-CoA + H2O (R03027, EC 4.2.1.55). Catalysed by 3-hydroxybutyryl-CoA dehydratase: Plano_1111.
(2S)-Ethylmalonyl-CoA <=> (2R)-Ethylmalonyl-CoA (R09979, EC 5.1.99.1). Catalysed by methylmalonyl-CoA/ethylmalonyl-CoA epimerase: Plano_1375.
Oxaloacetate + Acetyl-CoA <=> Citrate. Citrate + CoA <=> Acetyl-CoA + H2O + Oxaloacetate (R00351, EC 2.3.3.1, 2.3.3.5). Catalysed by citrate synthase: Plano_0085, Plano_1108.
Isocitrate <=> Oxalosuccinate. Isocitrate + NADP+ <=> Oxalosuccinate + NADPH + H+ (R01899, EC 1.1.1.42). Catalysed by isocitrate dehydrogenase: Plano_1109.
Oxalosuccinate <=> 2-Oxoglutarate. Oxalosuccinate <=> 2-Oxoglutarate + CO2 (R00268, EC 1.1.1.42). Catalysed by isocitrate dehydrogenase: Plano_1109.
2-Oxoglutarate <=> L-Glutamate. L-Glutamate + NADP+ + H2O <=> 2-Oxoglutarate + Ammonia + NADPH + H+ (R00248, EC 1.4.1.13, 1.4.1.4). Catalysed by glutamate dehydrogenase (NADP+): Plano_0651; glutamate synthase (NADPH) large chain: Plano_2725; glutamate synthase (NADPH) small chain: Plano_2724.
5-Oxopentanoate <=> Glutarate. 5-Oxopentanoate + NAD+ + H2O <=> Glutarate + NADH + H+ (R02401, EC 1.2.1.20). Catalysed by succinate-semialdehyde dehydrogenase / glutarate-semialdehyde dehydrogenase: Plano_2170.
Glycine <=> L-Serine. 5,10-Methylenetetrahydrofolate + Glycine + H2O <=> Tetrahydrofolate + L-Serine (R00945, EC 2.1.2.1). Catalysed by glycine hydroxymethyltransferase: Plano_2404.
Hydroxypyruvate <=> D-Glycerate. D-Glycerate + NAD+ <=> Hydroxypyruvate + NADH + H+ (R01388, EC 1.1.1.26). Catalysed by glyoxylate reductase: Plano_2509.
D-Glycerate <=> 2-Phospho-D-glycerate. D-Glycerate + ATP <=> 2-Phospho-D-glycerate + ADP (R08572, EC 2.7.1.165). Catalysed by glycerate 2-kinase: Plano_0609.
2-Phospho-D-glycerate <=> Phosphoenolpyruvate. 2-Phospho-D-glycerate <=> Phosphoenolpyruvate + H2O (R00658, EC 4.2.1.11). Catalysed by enolase 1/2/3: Plano_0913.
2-(1,2-Epoxy-1,2-dihydrophenyl)acetyl-CoA <=> 2-Oxepin-2(3H)-ylideneacetyl-CoA (R09837, EC 5.3.3.18). Catalysed by 2-(1,2-epoxy-1,2-dihydrophenyl)acetyl-CoA isomerase: Plano_0847.
3-Oxo-5,6-dehydrosuberyl-CoA <=> 5-Carboxy-2-pentenoyl-CoA. 3-Oxo-5,6-dehydrosuberyl-CoA + CoA <=> 5-Carboxy-2-pentenoyl-CoA + Acetyl-CoA (R09839, EC 2.3.1.223). Catalysed by 2-(1,2-epoxy-1,2-dihydrophenyl)acetyl-CoA isomerase: Plano_0847.
(3S)-3-Hydroxyadipyl-CoA <=> 3-Oxoadipyl-CoA. (3S)-3-Hydroxyadipyl-CoA + NAD+ <=> 3-Oxoadipyl-CoA + NADH + H+ (R06941, EC 1.1.1.157). Catalysed by 3-hydroxybutyryl-CoA dehydrogenase: Plano_2426.
3-Oxoadipyl-CoA <=> Succinyl-CoA. Succinyl-CoA + Acetyl-CoA <=> CoA + 3-Oxoadipyl-CoA (R00829, EC 2.3.1.16). Catalysed by acetyl-CoA acyltransferase: Plano_0365, Plano_0926.
Acetate <=> Acetyl-CoA. ATP + Acetate + CoA <=> AMP + Diphosphate + Acetyl-CoA (R00235, EC 6.2.1.1). Catalysed by acetyl-CoA synthetase: Plano_1067, Plano_1080.
Formate + Tetrahydrofolate <=> 10-Formyltetrahydrofolate. Tetrahydrofolate + Formate + ATP <=> ADP + Orthophosphate + 10-Formyltetrahydrofolate (R00943, EC 6.3.4.3). Catalysed by formate--tetrahydrofolate ligase: Plano_0233.
10-Formyltetrahydrofolate <=> 5,10-Methenyltetrahydrofolate. 5,10-Methenyltetrahydrofolate + H2O <=> 10-Formyltetrahydrofolate + H+ (R01655, EC 3.5.4.9). Catalysed by methylenetetrahydrofolate dehydrogenase (NADP+) / methenyltetrahydrofolate cyclohydrolase: Plano_1350.
5,10-Methenyltetrahydrofolate <=> 5,10-Methylenetetrahydrofolate. 5,10-Methylenetetrahydrofolate + NADP+ <=> 5,10-Methenyltetrahydrofolate + NADPH (R01220, EC 1.5.1.5). Catalysed by methylenetetrahydrofolate dehydrogenase (NADP+) / methenyltetrahydrofolate cyclohydrolase: Plano_1350.
5,10-Methylenetetrahydrofolate <=> 5-Methyltetrahydrofolate. 5-Methyltetrahydrofolate + NAD+ <=> 5,10-Methylenetetrahydrofolate + NADH + H+ (R07168, EC 1.5.1.54). Catalysed by methionine synthase / methylenetetrahydrofolate reductase (NADH): Plano_0469.
(2R)-3-Sulfolactate <=> 3-Sulfopyruvate. (2R)-3-Sulfolactate + NAD+ <=> 3-Sulfopyruvate + NADH + H+ (R07136, EC 1.1.1.37). Catalysed by malate dehydrogenase: Plano_1110.
D-Galactonate <=> 2-Dehydro-3-deoxy-D-galactonate. D-Galactonate <=> 2-Dehydro-3-deoxy-D-galactonate + H2O (R03033, EC 4.2.1.6). Catalysed by galactonate dehydratase: Plano_2694.
L-Aspartate <=> 4-Phospho-L-aspartate. ATP + L-Aspartate <=> ADP + 4-Phospho-L-aspartate (R00480, EC 2.7.2.4). Catalysed by aspartate kinase: Plano_1158, Plano_2174.
4-Phospho-L-aspartate <=> L-Aspartate 4-semialdehyde. L-Aspartate 4-semialdehyde + Orthophosphate + NADP+ <=> 4-Phospho-L-aspartate + NADPH + H+ (R02291, EC 1.2.1.11). Catalysed by aspartate-semialdehyde dehydrogenase: Plano_1874.
D-Galacturonate <=> D-Tagaturonate (R01983, EC 5.3.1.12). Catalysed by glucuronate isomerase: Plano_1718.
D-Fructose 6-phosphate <=> D-Fructose 1,6-bisphosphate. ATP + D-Fructose 6-phosphate <=> ADP + D-Fructose 1,6-bisphosphate (R00756, EC 2.7.1.11). Catalysed by 6-phosphofructokinase 1: Plano_1105.
Oxaloacetate <=> Phosphoenolpyruvate. ATP + Oxaloacetate <=> ADP + Phosphoenolpyruvate + CO2 (R00341, EC 4.1.1.49). Catalysed by phosphoenolpyruvate carboxykinase (ATP): Plano_1001.
2-Oxo-2,3-dihydrofuran-5-acetate <=> 3-Oxoadipate. 2-Oxo-2,3-dihydrofuran-5-acetate + H2O <=> 3-Oxoadipate (R02991, EC 3.1.1.24). Catalysed by 3-oxoadipate enol-lactonase: Plano_0699.
Acetaldehyde <=> Acetate. Acetaldehyde + NAD+ + H2O <=> Acetate + NADH + H+ (R00710, EC 1.2.1.3). Catalysed by aldehyde dehydrogenase (NAD+): Plano_0720, Plano_2072.
Acetaldehyde <=> Acetate. Acetaldehyde + NADP+ + H2O <=> Acetate + NADPH + H+ (R00711, EC 1.2.1.-). Catalysed by aldehyde dehydrogenase: Plano_2650.
Glycolate <=> Glyoxylate. Glycolate + Oxygen <=> Glyoxylate + Hydrogen peroxide (R00475, EC 1.1.3.15). Catalysed by glycolate dehydrogenase FAD-linked subunit: Plano_0619; glycolate dehydrogenase iron-sulfur subunit: Plano_0620.
Glycolate <=> Glyoxylate. Glycolate + Acceptor <=> Glyoxylate + Reduced acceptor (R00476, EC 1.1.99.14). Catalysed by glycolate dehydrogenase FAD-linked subunit: Plano_0619; glycolate dehydrogenase iron-sulfur subunit: Plano_0620.

Name of this pathway: Microbial metabolism in diverse environments - Planococcus sp. PAMC 21323
KEGG pathway pln01120
Class: Pathway map
